Path2Models BMID000000140793: Arginine and proline metabolism
Organism: Methylibium petroleiphilum (strain PM1)
53 reactions and 83 genes.
The model assigns no subsystems; reactions are grouped by the KEGG pathway of their KEGG reaction, so a group may be only a fragment of its pathway. Arrows are two-way because the pipeline did not curate directions.

reaction | equation | compartment | EC | gene rule | PMID
MNXR782_i: 2-(Nomega-L-arginino)succinate arginine-lyase (fumarate-forming) | L-argininium(1+) + fumarate(2-) <=> (N(omega)-L-arginino)succinate(1-) | intracellular | 4.3.2.1 | Mpe_A1111 or MetaCyc_GHBE_1121_MONOMER | -
MNXR783_i: L-Citrulline:L-aspartate ligase (AMP-forming) | H(+) + diphosphate(3-) + AMP + (N(omega)-L-arginino)succinate(1-) <=> L-citrulline zwitterion + ATP + L-aspartate(1-) | intracellular | 6.3.4.5 | Mpe_A3035 or MetaCyc_GHBE_3072_MONOMER | -
MNXR3940_i: Carbamoyl-phosphate:L-ornithine carbamoyltransferase | H(+) + L-citrulline zwitterion + phosphate <=> L-ornithinium(1+) + carbamoyl phosphate(2-) | intracellular | 2.1.3.3 | MetaCyc_GHBE_3067_MONOMER | -
MNXR780_i: L-Arginine amidinohydrolase | H2O + L-argininium(1+) <=> L-ornithinium(1+) + urea | intracellular | 3.5.3.1 | Mpe_A1081 or MetaCyc_GHBE_1090_MONOMER | -
MNXR33559_i: N2-Acetyl-L-ornithine:L-glutamate N-acetyltransferase | L-ornithinium(1+) + N-acetyl-L-glutamate(2-) <=> N(2)-acetyl-L-ornithine zwitterion + L-glutamate | intracellular | 2.3.1.35 | Mpe_A2743 or MetaCyc_GHBE_2776_MONOMER | -
MNXR30610_i: N2-Acetyl-L-ornithine:2-oxoglutarate aminotransferase | 2-oxoglutarate + N(2)-acetyl-L-ornithine zwitterion <=> 2-acetamido-5-oxopentanoate + L-glutamate | intracellular | 2.6.1.11 | Mpe_A3029 or MetaCyc_GHBE_1829_MONOMER or MetaCyc_GHBE_2141_MONOMER or MetaCyc_GHBE_3066_MONOMER | -
MNXR571_i: N-acetyl-L-glutamate-5-semialdehyde:NADP+ 5-oxidoreductase (phosphrylating) | H(+) + N-acetyl-L-gamma-glutamyl phosphate(3-) + NADPH <=> 2-acetamido-5-oxopentanoate + NADP(+) + phosphate | intracellular | 1.2.1.38 | Mpe_A0073 or MetaCyc_GHBE_73_MONOMER | -
MNXR33333_i: L-Glutamate:NADP+ oxidoreductase (deaminating) | H2O + NADP(+) + L-glutamate <=> H(+) + NH4(+) + 2-oxoglutarate + NADPH | intracellular | 1.4.1.13, 1.4.1.2, 1.4.1.3, 1.4.1.4 | Mpe_A3745 or Mpe_A3102 or Mpe_A3103 or MetaCyc_GHBE_3790_MONOMER or MetaCyc_GHBE_3665_MONOMER | -
MNXR32818_i: L-glutamate:NAD+ oxidoreductase (deaminating) | H2O + NAD(+) + L-glutamate <=> H(+) + NADH(2-) + NH4(+) + 2-oxoglutarate | intracellular | 1.4.1.2, 1.4.1.3, 1.4.1.4 | Mpe_A3745 or Mpe_A3102 or Mpe_A3103 | -
MNXR32762_i: L-Ornithine:2-oxo-acid aminotransferase | L-ornithinium(1+) + 2-oxoglutarate <=> L-glutamic 5-semialdehyde zwitterion + L-glutamate | intracellular | 2.6.1.13 | Mpe_A2115 | -
MNXR32297_i: L-Glutamate 5-semialdehyde:NAD+ oxidoreductase | H2O + L-glutamic 5-semialdehyde zwitterion + NAD(+) <=> 2 H(+) + NADH(2-) + L-glutamate | intracellular | 1.5.1.12 | Mpe_A3747 or Mpe_A3748 | -
MNXR32767_i: L-Glutamate:ammonia ligase (ADP-forming) | H(+) + L-glutamine zwitterion + ADP + phosphate <=> NH4(+) + ATP + L-glutamate | intracellular | 6.3.1.2 | Mpe_A1901 or Mpe_A1911 or Mpe_A2076 or Mpe_A1913 or MetaCyc_GHBE_1924_MONOMER or MetaCyc_GHBE_1934_MONOMER or MetaCyc_GHBE_2102_MONOMER | -
MNXR32746_i: L-Glutamine amidohydrolase | H2O + L-glutamine zwitterion <=> NH4(+) + L-glutamate | intracellular | 1.4.1.13, 1.4.7.1, 3.5.1.2, 3.5.1.38, 4.3.3.6, 6.3.5.4, 6.3.5.5 | Mpe_A1913 or Mpe_A1901 or Mpe_A1911 or Mpe_A2076 or MetaCyc_GHBE_2757_MONOMER or MetaCyc_GHBE_3665_MONOMER or MetaCyc_GHBE_1274_MONOMER or MetaCyc_GHBE_1275_MONOMER or MetaCyc_GHBE_1936_MONOMER | -
MNXR32068_i: (S)-1-pyrroline-5-carboxylate:NAD+ oxidoreductase | 2 H2O + (S)-1-pyrroline-5-carboxylate + NAD(+) <=> H(+) + NADH(2-) + L-glutamate | intracellular | 1.5.1.-, 1.5.1.12 | Mpe_A3747 or Mpe_A3748 | -
MNXR32829_i: (S)-1-pyrroline-5-carboxylate:NADP+ oxidoreductase | 2 H2O + (S)-1-pyrroline-5-carboxylate + NADP(+) <=> H(+) + NADPH + L-glutamate | intracellular | 1.5.1.12 | Mpe_A3747 or Mpe_A3748 or MetaCyc_GHBE_3792_MONOMER | -
MNXR30582_i: acetyl-CoA:L-glutamate N-acetyltransferase | H(+) + CoA + N-acetyl-L-glutamate(2-) <=> acetyl-CoA(4-) + L-glutamate | intracellular | 2.1.4.1, 2.3.1.1 | Mpe_A1373 or Mpe_A2743 or MetaCyc_GHBE_1102_MONOMER or MetaCyc_GHBE_1391_MONOMER | -
MNXR32778_i: ATP:L-glutamate 5-phosphotransferase | ATP + L-glutamate <=> L-gamma-glutamyl phosphate(2-) + ADP | intracellular | 2.7.2.11 | Mpe_A0514 or MetaCyc_GHBE_521_MONOMER | -
MNXR2454_i: L-glutamate-5-semialdehyde:NADP+ 5-oxidoreductase (phosphorylating) | H(+) + L-gamma-glutamyl phosphate(2-) + NADPH <=> L-glutamic 5-semialdehyde zwitterion + NADP(+) + phosphate | intracellular | 1.2.1.41 | Mpe_A0269 or MetaCyc_GHBE_269_MONOMER | -
MNXR2453_i: R03314 | H(+) + H2O + (S)-1-pyrroline-5-carboxylate <=> L-glutamic 5-semialdehyde zwitterion | intracellular | - | - | -
MNXR55820_i: L-Proline:NADP+ 5-oxidoreductase | 2 H(+) + (S)-1-pyrroline-5-carboxylate + NADPH <=> L-proline + NADP(+) | intracellular | 1.5.1.2 | Mpe_A3746 or MetaCyc_GHBE_3791_MONOMER | -
MNXR3012_i: trans-4-Hydroxy-L-proline:NADP+ 5-oxidoreductase | H(+) + H(+) + NADPH + 1-pyrroline-3-hydroxy-5-carboxylate <=> NADP(+) + trans-4-hydroxy-L-proline zwitterion | intracellular | 1.5.1.12, 1.5.1.2 | Mpe_A3746 | -
MNXR4440_i: L-Proline,2-oxoglutarate:oxygen oxidoreductase (4-hydroxylating) | CO(2) + succinate(2-) + trans-4-hydroxy-L-proline zwitterion <=> L-proline + 2-oxoglutarate + dioxygen | intracellular | 1.14.11.-, 1.14.11.2, 1.14.11.29 | Mpe_A2091 | -
MNXR59766_i: L-erythro-4-hydroxyglutamate:2-oxoglutarate aminotransferase | 2-oxoglutarate + 4-hydroxy-L-glutamate(1-) <=> L-glutamate + D-4-hydroxy-2-oxoglutarate | intracellular | 2.6.1.1, 2.6.1.23 | Mpe_A0312 | -
MNXR59767_i: D-Aspartate:2-oxoglutarate aminotransferase | 4-hydroxy-L-glutamate(1-) + oxaloacetate <=> D-4-hydroxy-2-oxoglutarate + D-aspartate(1-) | intracellular | 2.6.1.21 | Mpe_A0312 | -
MNXR2613_i: R07415 | gamma-L-glutamylputrescinium(1+) + H2O + dioxygen <=> gamma-glutamyl-gamma-aminobutyraldehyde + NH4(+) + hydrogen peroxide | intracellular | 1.4.3.- | Mpe_A1899 | -
MNXR17281_i: R07417 | H(+) + H(+) + NADH(2-) + 4-(L-gamma-glutamylamino)butanoate <=> gamma-glutamyl-gamma-aminobutyraldehyde + H2O + NAD(+) | intracellular | 1.2.1.- | Mpe_A1909 | -
MNXR2598_i: R07418 | 2 H(+) + 4-(L-gamma-glutamylamino)butanoate + NADPH <=> gamma-glutamyl-gamma-aminobutyraldehyde + H2O + NADP(+) | intracellular | 1.2.1.- | Mpe_A1909 | -
MNXR26535_i: L-1-Pyrroline-3-hydroxy-5-carboxylate:NADP+ oxidoreductase | 2 H2O + NADP(+) + 1-pyrroline-3-hydroxy-5-carboxylate <=> H(+) + 4-hydroxy-L-glutamate(1-) + NADPH | intracellular | 1.5.1.12 | Mpe_A3747 or Mpe_A3748 | -
MNXR26532_i: L-1-Pyrroline-3-hydroxy-5-carboxylate:NAD+ oxidoreductase | 2 H2O + NAD(+) + 1-pyrroline-3-hydroxy-5-carboxylate <=> H(+) + NADH(2-) + 4-hydroxy-L-glutamate(1-) | intracellular | 1.5.1.-, 1.5.1.12 | Mpe_A3747 or Mpe_A3748 or MetaCyc_GHBE_3792_MONOMER | -
MNXR54919_i: L-erythro-4-Hydroxyglutamate:NAD+ oxidoreductase | H2O + L-4-hydroxyglutamate semialdehyde + NAD(+) <=> 2 H(+) + NADH(2-) + 4-hydroxy-L-glutamate(1-) | intracellular | 1.5.1.12, 1.5.99.8 | Mpe_A3747 or Mpe_A3748 | -
MNXR4062_i: L-Proline:NAD+ 5-oxidoreductase | H(+) + H(+) + NADH(2-) + (S)-1-pyrroline-5-carboxylate <=> L-proline + NAD(+) | intracellular | 1.5.1.2, 1.5.99.8 | Mpe_A3746 | -
MNXR3011_i: trans-4-Hydroxy-L-proline:NAD+ 5-oxidoreductase | H(+) + H(+) + NADH(2-) + 1-pyrroline-3-hydroxy-5-carboxylate <=> NAD(+) + trans-4-hydroxy-L-proline zwitterion | intracellular | 1.5.1.12, 1.5.1.2 | Mpe_A3746 | -
MNXR59472_i: trans-4-Hydroxy-L-proline:(acceptor) oxidoreductase | H(+) + FADH2 + 1-pyrroline-3-hydroxy-5-carboxylate <=> trans-4-hydroxy-L-proline zwitterion + FAD | intracellular | 1.5.-.-, 1.5.1.12, 1.5.99.8 | Mpe_A3746 | -
MNXR337_i: 4-aminobutanal:NAD+ 1-oxidoreductase | H2O + 4-ammoniobutanal + NAD(+) <=> 2 H(+) + NADH(2-) + 4-aminobutanoate | intracellular | 1.2.1.-, 1.2.1.19, 1.2.1.3 | Mpe_A0599 or Mpe_A2577 | -
MNXR14923_i: 4-Aminobutyraldehyde:NAD+ oxidoreductase | H2O + 4-ammoniobutanal + NADP(+) <=> 2 H(+) + 4-aminobutanoate + NADPH | intracellular | 1.2.1.3 | Mpe_A0599 or Mpe_A2577 | -
MNXR3689_i: N4-Acetylaminobutanal:NAD+ oxidoreductase | 2 H(+) + NADH(2-) + 4-acetamidobutanoate <=> 4-acetamidobutanal + H2O + NAD(+) | intracellular | 1.2.1.3 | Mpe_A0599 or Mpe_A2577 or MetaCyc_GHBE_607_MONOMER or MetaCyc_GHBE_2608_MONOMER | -
MNXR59113_i: R00135 | H2O + a peptide <=> L-proline + a peptide | intracellular | 3.4.11.5 | Mpe_A2584 | -
MNXR3985_i: L-ornithine ammonia-lyase (cyclizing; L-proline-forming) | L-ornithinium(1+) <=> L-proline + NH4(+) | intracellular | 4.3.1.12 | Mpe_A1509 or MetaCyc_GHBE_1531_MONOMER | -
MNXR5297_i: Urea amidohydrolase | 2 H(+) + urea + H2O <=> CO(2) + 2 NH4(+) | intracellular | 3.5.1.5 | Mpe_A0667 or Mpe_A0668 or Mpe_A0669 or MetaCyc_GHBE_675_MONOMER or MetaCyc_GHBE_676_MONOMER or MetaCyc_GHBE_677_MONOMER | -
MNXR484_i: S-adenosyl-L-methionine carboxy-lyase [(5-deoxy-5-adenosyl)(3-aminopropyl)methylsulfonium-forming] | H(+) + S-adenosyl-L-methionine <=> CO(2) + S-adenosylmethioninaminium | intracellular | 4.1.1.50 | Mpe_A0258 or MetaCyc_GHBE_258_MONOMER | -
MNXR4892_i: S-adenosylmethioninamine:putrescine 3-aminopropyltransferase | H(+) + spermidine(3+) + 5'-S-methyl-5'-thioadenosine <=> putrescine + S-adenosylmethioninaminium | intracellular | 2.5.1.16 | Mpe_A0249 or MetaCyc_GHBE_249_MONOMER | -
MNXR4895_i: S-adenosylmethioninamine:spermidine 3-aminopropyltransferase | H(+) + 5'-S-methyl-5'-thioadenosine + spermine(4+) <=> spermidine(3+) + S-adenosylmethioninaminium | intracellular | 2.5.1.16, 2.5.1.22 | Mpe_A0249 or MetaCyc_GHBE_249_MONOMER | -
MNXR558_i: Agmatine amidinohydrolase | H2O + agmatinium(2+) <=> urea + putrescine | intracellular | 3.5.3.11 | Mpe_A1890 or MetaCyc_GHBE_1913_MONOMER | -
MNXR3986_i: L-ornithine carboxy-lyase (putrescine-forming) | H(+) + L-ornithinium(1+) <=> putrescine + CO(2) | intracellular | 4.1.1.17 | Mpe_A1925 or MetaCyc_GHBE_1948_MONOMER | -
MNXR681_i: urea-1-carboxylate amidohydrolase | 3 H(+) + urea-1-carboxylate + H2O <=> 2 CO(2) + 2 NH4(+) | intracellular | 3.5.1.54 | Mpe_A0773 or MetaCyc_GHBE_781_MONOMER | -
MNXR1064_i: ATP:carbamate phosphotransferase | 2 H(+) + carbamoyl phosphate(2-) + ADP <=> CO(2) + NH4(+) + ATP | intracellular | 2.7.2.2 | - | -
MNXR778_i: L-arginine carboxy-lyase (agmatine-forming) | H(+) + L-argininium(1+) <=> CO(2) + agmatinium(2+) | intracellular | 4.1.1.19 | MetaCyc_GHBE_1948_MONOMER | -
MNXR55041_i: 4-Guanidinobutanamide amidohydrolase | H2O + 4-guanidiniumylbutanamide(1+) <=> 4-guanidinobutanoic acid zwitterion + NH4(+) | intracellular | 3.5.1.4 | Mpe_A0772 or Mpe_A0982 or Mpe_A1980 or Mpe_A3614 or MetaCyc_GHBE_780_MONOMER or MetaCyc_GHBE_2006_MONOMER or MetaCyc_GHBE_3659_MONOMER | -
MNXR18336_i: putrescine:pyruvate aminotransferase | putrescine + pyruvate <=> L-alanine zwitterion + 4-ammoniobutanal | intracellular | 2.6.1.- | Mpe_A1902 | -
MNXR6538_i: N-Acetylputrescine acetylhydrolase | putrescine + acetate <=> N-acetylputrescinium + H2O | intracellular | 3.5.1.62 | MetaCyc_GHBE_2688_MONOMER | -
MNXR56693_i: L-proline:(acceptor) oxidoreductase | H(+) + AH2 + (S)-1-pyrroline-5-carboxylate <=> L-proline + an oxidized electron acceptor | intracellular | 1.5.99.8 | Mpe_A3746 or MetaCyc_GHBE_3793_MONOMER | -
MNXR437_i: N2-Acetyl-L-ornithine amidohydrolase | H2O + N(2)-acetyl-L-ornithine zwitterion <=> L-ornithinium(1+) + acetate | intracellular | 3.5.1.14, 3.5.1.16 | Mpe_A2743 | -
MNXR382_i: ATP:N-acetyl-L-glutamate 5-phosphotransferase | ATP + N-acetyl-L-glutamate(2-) <=> N-acetyl-L-gamma-glutamyl phosphate(3-) + ADP | intracellular | 2.7.2.8 | Mpe_A0499 or MetaCyc_GHBE_505_MONOMER | -

Genes: Mpe_A0667, Mpe_A0668, Mpe_A0669, MetaCyc_GHBE_675_MONOMER, MetaCyc_GHBE_676_MONOMER, MetaCyc_GHBE_677_MONOMER, Mpe_A3035, MetaCyc_GHBE_3072_MONOMER, Mpe_A1111, MetaCyc_GHBE_1121_MONOMER, Mpe_A3745, Mpe_A3102, Mpe_A3103, MetaCyc_GHBE_3790_MONOMER, MetaCyc_GHBE_3665_MONOMER, Mpe_A1901, Mpe_A1911, Mpe_A2076, Mpe_A1913, MetaCyc_GHBE_1924_MONOMER, MetaCyc_GHBE_1934_MONOMER, MetaCyc_GHBE_2102_MONOMER, MetaCyc_GHBE_2757_MONOMER, MetaCyc_GHBE_1274_MONOMER, MetaCyc_GHBE_1275_MONOMER, MetaCyc_GHBE_1936_MONOMER, Mpe_A3747, Mpe_A3748, MetaCyc_GHBE_3792_MONOMER, Mpe_A0249, MetaCyc_GHBE_249_MONOMER, Mpe_A0258, MetaCyc_GHBE_258_MONOMER, Mpe_A1081, MetaCyc_GHBE_1090_MONOMER, Mpe_A1373, Mpe_A2743, MetaCyc_GHBE_1102_MONOMER, MetaCyc_GHBE_1391_MONOMER, Mpe_A0499, MetaCyc_GHBE_505_MONOMER, Mpe_A0073, MetaCyc_GHBE_73_MONOMER, Mpe_A3029, MetaCyc_GHBE_1829_MONOMER, MetaCyc_GHBE_2141_MONOMER, MetaCyc_GHBE_3066_MONOMER, MetaCyc_GHBE_2776_MONOMER, Mpe_A2115, Mpe_A3746, MetaCyc_GHBE_3791_MONOMER, Mpe_A2584, Mpe_A2091, Mpe_A0312, Mpe_A0772, Mpe_A0982, Mpe_A1980, Mpe_A3614, MetaCyc_GHBE_780_MONOMER, MetaCyc_GHBE_2006_MONOMER, MetaCyc_GHBE_3659_MONOMER, Mpe_A1890, MetaCyc_GHBE_1913_MONOMER, Mpe_A1925, MetaCyc_GHBE_1948_MONOMER, Mpe_A0514, MetaCyc_GHBE_521_MONOMER, Mpe_A0269, MetaCyc_GHBE_269_MONOMER, Mpe_A1899, Mpe_A1909, Mpe_A1902, Mpe_A0599, Mpe_A2577, MetaCyc_GHBE_607_MONOMER, MetaCyc_GHBE_2608_MONOMER, Mpe_A0773, MetaCyc_GHBE_781_MONOMER, Mpe_A1509, MetaCyc_GHBE_1531_MONOMER, MetaCyc_GHBE_3793_MONOMER, MetaCyc_GHBE_3067_MONOMER, MetaCyc_GHBE_2688_MONOMER